# ABC transporters - Bordetella bronchiseptica MO149
KEGG pathway bbm02010
Organism: Bordetella bronchiseptica MO149 (Prokaryotes > Bacteria > Betaproteobacteria > Bordetella)
Derived from the reference map by orthology, which does not show that the pathway is active here.
Class: Environmental Information Processing > Membrane transport

Interactions and regulation (reference wiring, genes placed by orthology)
Key: -> activation, -| inhibition, => induced expression, =| repressed expression, --- binding, -+- dissociation, ..> indirect effect, -/- lost interaction, ... state change.
Sulfate/Thiosulfate is linked to the complex of cysA + cysW + cysU (relation type not given)
Orthophosphate is linked to the complex of pstB + pstA + pstC + pstS (relation type not given)
Tungstate is linked to the complex of BN115_2908 [tupC] + BN115_2909 [tupB] + BN115_2907 [tupA] (relation type not given)
L-Glutamine is linked to the complex of glnQ + glnP + glnH (relation type not given)
Orthophosphoric monoester is linked to the complex of BN115_0906 [phnC] + BN115_0904 [phnE]/BN115_0905 [phnE] + BN115_0907 [phnD] (relation type not given)
Capsular polysaccharide is linked to the complex of kpsM + kpsT + wcbD (relation type not given)
Lipopolysaccharide is linked to the complex of wzt + wzm (relation type not given)
Taurine is linked to the complex of BN115_0088 [tauC] + BN115_0087 [tauA] (relation type not given)
Alkanesulfonate is linked to the complex of BN115_1021 [ssuB] group (BN115_1021 [ssuB], BN115_4652 [ssuB], BN115_2661 [ssuB], BN115_4619 [ssuB], BN115_0974 [ssuB], BN115_1402 [ssuB]) + BN115_1020 [ssuC] group (BN115_1020 [ssuC], BN115_2660 [ssuC], BN115_4651 [ssuC], BN115_0973 [ssuC], BN115_1403 [ssuC], BN115_4620 [ssuC]) + BN115_2662 [ssuA] group (BN115_2662 [ssuA], BN115_1022 [ssuA], BN115_1401 [ssuA], BN115_4618 [ssuA], BN115_0972 [ssuA], BN115_4653 [ssuA]) (relation type not given)
L-Glutamate/L-Aspartate is linked to the complex of gltL + gltJ + gltK + BN115_4223 [gltI]/BN115_0315 [gltI] (relation type not given)
Lipo-oligosaccharide is linked to the complex of nodI + nodJ (relation type not given)
Fe3+ is linked to the complex of BN115_4453 [afuC] group (BN115_4453 [afuC], BN115_2199 [afuC], BN115_2965 [afuC], BN115_0993 [afuC], BN115_1410 [afuC], BN115_3136 [afuC]) + BN115_4452 [afuB] group (BN115_4452 [afuB], BN115_2200 [afuB], BN115_2966 [afuB], BN115_0994 [afuB], BN115_1411 [afuB], BN115_3135 [afuB]) + BN115_4451 [afuA] group (BN115_4451 [afuA], BN115_2201 [afuA], BN115_2967 [afuA], BN115_0992 [afuA], BN115_3133 [afuA], BN115_1412 [afuA]) (relation type not given)
Molybdate is linked to the complex of modD + modC + modB/BN115_3655 [modA] (relation type not given)
L-Cystine is linked to the complex of BN115_2621 [tcyC]/BN115_0664 [tcyC] + BN115_0663 [tcyB]/BN115_2620 [tcyB] + BN115_0662 [tcyA]/BN115_2619 [tcyA] (relation type not given)
L-Amino acid is linked to the complex of BN115_4121 [aapP]/BN115_1479 [aapP] + BN115_4122 [aapM]/BN115_1478 [aapM] + BN115_4123 [aapQ]/BN115_1477 [aapQ] + BN115_4124 [aapJ] group (BN115_4124 [aapJ], BN115_1476 [aapJ], BN115_1376 [aapJ], BN115_0226 [aapJ]) (relation type not given)
Lipoprotein is linked to the complex of lolD + lolC (relation type not given)
Putrescine is linked to the complex of BN115_3201 [potI] + BN115_3203 [potG] + BN115_3204 [potF] + BN115_3202 [potH] (relation type not given)
Lipopolysaccharide is linked to the complex of BN115_4182 [lptB] + BN115_4075 [lptG] + BN115_3407 [lptF] (relation type not given)
Heme is linked to the complex of ccmA + ccmB + ccmC (relation type not given)
Maltose/Maltodextrin is linked to BN115_3840 [msmX] (relation type not given)
Betaine/Choline/L-Proline is linked to the complex of BN115_1785 [proV] + BN115_1784 [proW] + BN115_1783 [proX]/BN115_3463 [proX] (relation type not given)
Galactose oligosaccharide/Cyclomaltodextrin/Maltodextrin is linked to BN115_3840 [msmX] (relation type not given)
L-Valine/L-Leucine/L-Isoleucine is linked to the complex of livF group (livF, BN115_0213 [livF], BN115_0355 [livF], BN115_0544 [livF], BN115_0732 [livF], BN115_0384 [livF], BN115_0575 [livF], BN115_1460 [livF], BN115_1500 [livF], BN115_1550 [livF], BN115_1440 [livF], BN115_1444 [livF], BN115_1677 [livF], BN115_2384 [livF], BN115_3006 [livF], BN115_3459 [livF], BN115_3465 [livF], BN115_4094 [livF], BN115_4248 [livF], BN115_4371 [livF]) + livG group (livG, BN115_4372 [livG], BN115_3466 [livG], BN115_4247 [livG], BN115_1445 [livG], BN115_1459 [livG], BN115_1439 [livG], BN115_1676 [livG], BN115_1549 [livG], BN115_0385 [livG], BN115_0574 [livG], BN115_1501 [livG], BN115_2385 [livG], BN115_3007 [livG], BN115_3458 [livG], BN115_0217 [livG], BN115_0354 [livG], BN115_0545 [livG], BN115_0733 [livG], BN115_3975 [livG]) + livM group (livM, BN115_0215 [livM], BN115_0353 [livM], BN115_0546 [livM], BN115_0730 [livM], BN115_0387 [livM], BN115_0573 [livM], BN115_1446 [livM], BN115_1458 [livM], BN115_1098 [livM], BN115_1502 [livM], BN115_1548 [livM], BN115_2000 [livM], BN115_1442 [livM], BN115_2386 [livM], BN115_3008 [livM], BN115_3462 [livM], BN115_3974 [livM], BN115_4096 [livM], BN115_4246 [livM]) + livH group (livH, BN115_3973 [livH], BN115_4097 [livH], BN115_4245 [livH], BN115_4373 [livH], BN115_1447 [livH], BN115_1441 [livH], BN115_1675 [livH], BN115_1547 [livH], BN115_2001 [livH], BN115_0386 [livH], BN115_0572 [livH], BN115_1097 [livH], BN115_1503 [livH], BN115_2387 [livH], BN115_3009 [livH], BN115_3461 [livH], BN115_3467 [livH], BN115_0216 [livH], BN115_0352 [livH], BN115_0547 [livH], BN115_0731 [livH], BN115_1457 [livH]) + livK group (livK, livJ, BN115_3977 [livK], BN115_4098 [livK], BN115_4249 [livK], BN115_4374 [livK], BN115_1448 [livK], BN115_1456 [livK], BN115_1443 [livK], BN115_1674 [livK], BN115_1546 [livK], BN115_2002 [livK], BN115_0389 [livK], BN115_0571 [livK], BN115_1093 [livK], BN115_1504 [livK], BN115_2388 [livK], BN115_2877 [livK], BN115_3010 [livK], BN115_3405 [livK], BN115_3460 [livK], BN115_3468 [livK], BN115_0214 [livK], BN115_0351 [livK], BN115_0548 [livK], BN115_0734 [livK]) (relation type not given)
Melibiose/Raffinose/Isomaltotriose is linked to BN115_3840 [msmX] (relation type not given)
Mannitol/D-Sorbitol is linked to BN115_3840 [msmX] (relation type not given)
D-Methionine is linked to the complex of BN115_3853 [metN] + BN115_3852 [metI] + BN115_4196 [metQ] group (BN115_4196 [metQ], BN115_3851 [metQ], BN115_0380 [metQ], BN115_2248 [metQ]) (relation type not given)
Sucrose/Maltose/alpha,alpha-Trehalose is linked to BN115_3840 [msmX] (relation type not given)
Glutathione is linked to the complex of BN115_3385 [gsiA] + BN115_3382 [gsiD] + BN115_3383 [gsiC] + BN115_3384 [gsiB] (relation type not given)
Cellobiose is linked to BN115_3840 [msmX] (relation type not given)
alpha-1,5-L-Arabinobiose/alpha-1,5-L-Arabinotriose/alpha-1,5-L-Arabinotetraose is linked to BN115_3840 [msmX] (relation type not given)
Chitobiose is linked to BN115_3840 [msmX] (relation type not given)
Phospholipid is linked to the complex of BN115_4513 [mlaF]/BN115_0153 [mlaF] + BN115_4514 [mlaE]/BN115_0152 [mlaE] + BN115_4517 [mlaC] + BN115_4515 [mlaD]/BN115_0154 [mlaD] (relation type not given)
D-Glucose/D-Mannose is linked to BN115_3840 [msmX] (relation type not given)
AI-2/D-Ribose/D-Xylose is linked to the complex of BN115_2409 [rbsA] + BN115_2410 [rbsC] + BN115_2411 [rbsB] (relation type not given)
Biotin is linked to the complex of BN115_3470 [bioN] + BN115_3471 [bioM] + BN115_3469 [bioY] (relation type not given)
Biotin is linked to BN115_3469 [bioY] (relation type not given)
sn-Glycerol 3-phosphate is linked to the complex of ugpC/BN115_4589 [ugpC] + ugpE/BN115_4592 [ugpE] + ugpA/BN115_4591 [ugpA] + ugpB/BN115_4590 [ugpB] (relation type not given)
Glycerol is linked to the complex of BN115_2090 [glpS] + BN115_2093 [glpQ] + BN115_2092 [glpP] + BN115_2095 [glpV] + BN115_2091 [glpT] (relation type not given)

Genes
sbp (BN115_3241): sulfate-binding protein precursor [K23163]
cysU (BN115_3240): sulfate transport system permease protein [K02046]
cysW (BN115_3239): sulfate transport system permease protein [K02047]
cysA (BN115_3238): sulfate transport ATP-binding protein [K02045; EC 7.3.2.3]
BN115_2907: putative exported protein [K05772]
BN115_2909: putative permease component of ABC transporter [K05773]
BN115_2908: probable ATP-binding component of ABC transporter [K06857; EC 7.3.2.6]
BN115_0087: periplasmic solute-binding protein [K15551]
BN115_0088: ABC transport system permease protein [K15552]
BN115_2662: putative exported protein [K15553]
BN115_1022: putative substrate binding component of ABC transporter [K15553]
BN115_1401: putative exported protein [K15553]
BN115_4618: putative exported protein [K15553]
BN115_0972: putative exported protein [K15553]
BN115_4653: putative periplasmic protein [K15553]
BN115_1020: putative permease component of ABC transporter [K15554]
BN115_2660: permease component of ABC transporter [K15554]
BN115_4651: ABC transporter permease protein [K15554]
BN115_0973: probable transmembrane permease ABC transporter protein [K15554]
BN115_1403: probable transmembrane permease ABC transporter protein [K15554]
BN115_4620: ABC transporter, permease component [K15554]
BN115_1021: ATP-binding component of ABC transporter [K15555; EC 7.6.2.14]
BN115_4652: ABC transporter ATP-binding protein [K15555; EC 7.6.2.14]
BN115_2661: ATP-binding component of ABC transporter [K15555; EC 7.6.2.14]
BN115_4619: ABC-transporter, ATP-binding component [K15555; EC 7.6.2.14]
BN115_0974: ATP-binding ABC transporter protein [K15555; EC 7.6.2.14]
BN115_1402: probable ATP-binding ABC transporter protein [K15555; EC 7.6.2.14]
BN115_3655: putative molybdate-binding periplasmic protein [K02020]
modB (BN115_0793): molybdate-binding periplasmic protein precursor [K02020]
modC (BN115_0792): molybdenum transport system permease protein [K02018]
modD (BN115_0791): molybdenum transport ATP-binding protein [K02017; EC 7.3.2.5]
BN115_4451: putative iron(III)-binding periplasmic protein precursor [K02012]
BN115_2201: putative iron binding protein [K02012]
BN115_2967: putative extracellular solute-binding protein [K02012]
BN115_0992: extracellular solute-binding protein [K02012]
BN115_3133: putative periplasmic protein [K02012]
BN115_1412: putative regulatory lipoprotein [K02012]
BN115_4452: putative iron(III)-transport system permease [K02011]
BN115_2200: putative inner membrane component of binding-protein-dependent transport system [K02011]
BN115_2966: ABC transport protein, solute-binding protein [K02011]
BN115_0994: inner membrane component of ABC transporter [K02011]
BN115_1411: probable permease component of ABC transporter [K02011]
BN115_3135: putative ABC transport permease [K02011]
BN115_4453: putative iron(III)-transport ATP-binding protein [K02010; EC 7.2.2.7]
BN115_2199: probable ATP-binding component of ABC transporter [K02010; EC 7.2.2.7]
BN115_2965: ABC transport protein, ATP-binding component [K02010; EC 7.2.2.7]
BN115_0993: ATP-binding component of ABC transporter [K02010; EC 7.2.2.7]
BN115_1410: probable ATP-binding component of ABC transporter [K02010; EC 7.2.2.7]
BN115_3136: putative ABC transport ATP-binding subunit [K02010; EC 7.2.2.7]
BN115_3204: putative polyamine transport protein [K11073]
BN115_3201: putative inner membrane permease polyamine transport protein [K11074]
BN115_3202: putative inner membrane permease polyamine transport protein [K11075]
BN115_3203: putative polyamine transport ATP-binding protein [K11076; EC 7.6.2.16]
BN115_1783: putative periplasmic substrate-binding protein [K02002]
BN115_3463: putative solute-binding periplasmic protein [K02002]
BN115_1784: putative binding-protein-dependent transport protein [K02001]
BN115_1785: putative ABC-transporter ATP-binding protein [K02000; EC 7.6.2.9]
BN115_3840: ABC transport protein, ATP-binding component [K10112; EC 7.5.2.-]
BN115_4517: putative exported protein [K07323]
BN115_4515: mce related protein [K02067]
BN115_0154: putative exported protein [K02067]
BN115_4514: putative membrane protein [K02066]
BN115_0152: putative integral membrane protein [K02066]
BN115_4513: putative ABC transporter, ATP-binding protein [K02065]
BN115_0153: probable ATP-binding component of ABC transporter [K02065]
BN115_2411: Putative sugar ABC transport system,substrate-binding protein [K10439]
BN115_2410: Putative sugar ABC transport system, permease protein [K10440]
BN115_2409: Putative sugar ABC transport syste, ATP-binding protein [K10441; EC 7.5.2.7]
BN115_2095: putative exported protein [K17321]
BN115_2092: putative ABC transport protein, inner membrane component [K17322]
BN115_2093: putative ABC transport protein, inner membrane component [K17323]
BN115_2090: probable ATP-binding ABC transporter protein [K17324]
BN115_2091: probable ATP-binding ABC transporter protein [K17325]
BN115_4590: probable extracellular solute-binding protein [K05813]
ugpB (BN115_2232): glycerol-3-phosphate-binding periplasmic protein precursor [K05813]
BN115_4591: inner membrane component of binding-protein-dependent transport system [K05814]
ugpA (BN115_2231): sn-glycerol-3-phosphate transport system,permease protein [K05814]
BN115_4592: inner membrane component of binding-protein-dependent transport system [K05815]
ugpE (BN115_2230): sn-glycerol-3-phosphate transport system permease protein [K05815]
BN115_4589: sugar ABC transporter, ATP-binding protein [K05816; EC 7.6.2.10]
ugpC (BN115_2229): sn-glycerol-3-phosphate transport ATP-binding protein [K05816; EC 7.6.2.10]
pstS (BN115_1424): phosphate-binding periplasmic protein precursor [K02040]
pstC (BN115_1425): phosphate transport system permease protein [K02037]
pstA (BN115_1426): phosphate transport system permease protein [K02038]
pstB (BN115_1427): phosphate transport ATP-binding protein [K02036; EC 7.3.2.1]
BN115_0907: putative exported protein [K02044]
BN115_0904: binding-protein-dependent transport system permease protein [K02042]
BN115_0905: binding-protein-dependent transport systems inner membrane component [K02042]
BN115_0906: putative transport system ATP-binding protein [K02041; EC 7.3.2.2]
glnH (BN115_2172): glutamine-binding periplasmic protein precursor [K10036]
glnP (BN115_2173): glutamine transport system permease protein [K10037]
glnQ (BN115_2174): glutamine transport ATP-binding protein [K10038; EC 7.4.2.1]
BN115_4223: amino-acid ABC transporter binding protein precursor [K10001]
BN115_0315: probable extracellular solute-binding protein [K10001]
gltK (BN115_4225): glutamate/aspartate transport system permease protein [K10002]
gltK (BN115_0317): glutamate/aspartate transport system permease protein [K10002]
gltJ (BN115_4224): glutamate/aspartate transport system permease protein [K10003]
gltJ (BN115_0316): glutamate/aspartate transport system permease protein [K10003]
gltL (BN115_4226): glutamate/aspartate transport ATP-binding protein [K10004; EC 7.4.2.1]
gltL (BN115_0318): glutamate/aspartate transport ATP-binding protein [K10004; EC 7.4.2.1]
BN115_4124: putative ABC transporter periplasmic amino acid-binding protein [K09969]
BN115_1476: Putative ABC transport system, substrate-binding protein [K09969]
BN115_1376: putative extracellular solute-binding protein [K09969]
BN115_0226: amino acid-binding periplasmic protein [K09969]
BN115_4123: putative amino acid ABC transporter permease protein [K09970]
BN115_1477: Putative ABC transport system, integral membrane protein [K09970]
BN115_4122: putative amino acid ABC transporter permease protein [K09971]
BN115_1478: Putative ABC transport system, integral membrane protein [K09971]
BN115_4121: putative amino acid ABC transporter ATP-binding protein [K09972; EC 7.4.2.1]
BN115_1479: Putative ABC transport system, ATP-binding protein [K09972; EC 7.4.2.1]
BN115_0662: probable solute-binding periplasmic protein [K02424]
BN115_2619: putative amino-acid ABC transporter, periplasmic amino acid-binding protein [K02424]
BN115_0663: putative permease component of ABC transporter [K10009]
BN115_2620: putative amino-acid ABC transporter, permease protein [K10009]
BN115_2621: putative amino-acid ABC transporter, ATP-binding protein [K10010; EC 7.4.2.1]
BN115_0664: putative ATP-binding component of ABC transporter [K10010; EC 7.4.2.1]
BN115_3977: putative exported protein [K01999]
BN115_4098: putative ABC transporter substrate binding protein [K01999]
BN115_4249: putative binding-protein-dependent transport protein [K01999]
BN115_4374: putative leu/ile/val-binding protein precursor [K01999]
BN115_1448: Putative branched-chain amino acid transporter substrate-binding protein [K01999]
BN115_1456: Putative ABC transport system, solute-binding protein [K01999]
BN115_1443: Putative branched-chain amino acid transporter substrate binding protein [K01999]
livK (BN115_2808): putative amino acids binding protein [K01999]
BN115_1674: branched-chain amino acid-binding protein [K01999]
BN115_1546: Putative ABC transport system, substrate-binding protein [K01999]
BN115_2002: putative ABC-transporter substrate-binding protein [K01999]
livJ (BN115_2228): leu/ile/val-binding protein precursor [K01999]
livJ (BN115_2235): leu/ile/val-binding protein precursor [K01999]
BN115_0389: putative branched-chain amino acid binding protein [K01999]
BN115_0571: extracellular ligand binding protein [K01999]
BN115_1093: putative branched-chain amino acid-binding protein [K01999]
BN115_1504: Putative amino acid ABC transport system,substrate-binding protein [K01999]
BN115_2388: putative substrate-binding periplasmic protein [K01999]
BN115_2877: putative exported protein [K01999]
BN115_3010: putative ABC transport solute-binding protein [K01999]
BN115_3405: putative ABC transport protein,substrate-binding component [K01999]
BN115_3460: putative exported protein [K01999]
BN115_3468: putative exported protein [K01999]
BN115_0214: putative exported protein [K01999]
BN115_0351: putative exported protein [K01999]
BN115_0548: unnamed protein product [K01999]
BN115_0734: branched-chain amino acid ABC transporter,binding protein [K01999]
BN115_3973: branched-chain amino acid transport system permease [K01997]
BN115_4097: probable branched-chain amino acid transport system, permease component [K01997]
BN115_4245: branched-chain amino acid transport system permease protein [K01997]
BN115_4373: branched-chain amino acid ABC transporter,permease protein [K01997]
BN115_1447: Putative high-affinity branched-chain amino acid transporter membrane protein [K01997]
BN115_1441: Putative high-affinity branched-chain amino acid transporter membrane protein [K01997]
livH (BN115_2810): high-affinity branched-chain amino acid transport system permease protein [K01997]
BN115_1675: putative permease component of branched-chain amino acid transport system [K01997]
BN115_1547: Putative ABC transport system, membrane protein [K01997]
BN115_2001: putative ABC-transporter permease component [K01997]
livH (BN115_2236): high-affinity branched-chain amino acid transport system, permease protein [K01997]
BN115_0386: putative branched-chain amino acid transport permease [K01997]
BN115_0572: putative branched-chain amino acid transport system permease protein [K01997]
BN115_1097: probable permease component of branched-chain amino acid transporter [K01997]
BN115_1503: Putative amino acid ABC transport system,membrane protein [K01997]
BN115_2387: permease component of ABC transporter protein [K01997]
BN115_3009: putative ABC transport protein, inner membrane component [K01997]
BN115_3461: putative branched-chain amino acid transport permease [K01997]
BN115_3467: branched-chain amino acid transport system permease protein [K01997]
BN115_0216: putative branched-chain amino acid transport system permease [K01997]
BN115_0352: branched-chain amino acid transport system permease [K01997]
BN115_0547: putative branched-chain amino acid transport system permease protein [K01997]
BN115_0731: branched-chain amino acid ABC transporter,permease protein [K01997]
BN115_1457: Putative ABC transport system, permease protein [K01997]
BN115_4372: branched-chain amino acid ABC transporter,permease protein [K01995]
BN115_3466: putative branched-chain amino acid transport system protein [K01995]
BN115_0215: putative branched-chain amino acid transport system permease [K01998]
BN115_0353: branched-chain amino acid transport system permease [K01998]
BN115_0546: putative branched-chain amino acid transport system permease [K01998]
BN115_0730: branched-chain amino acid ABC transporter,permease protein [K01998]
BN115_0387: putative branched-chain amino acid transport permease [K01998]
BN115_0573: putative branched-chain amino acid transport system permease protein [K01998]
BN115_1446: Putative high-affinity branched-chain amino acid transporter membrane protein [K01998]
BN115_1458: Putative ABC transport system, permease protein [K01998]
BN115_1098: probable permease component of branched-chain amino acid transporter [K01998]
BN115_1502: Putative amino acid ABC transport system,membrane protein [K01998]
BN115_1548: Putative ABC transport system, membrane protein [K01998]
BN115_2000: putative ABC-transporter permease component [K01998]
livM (BN115_2237): high-affinity branched-chain amino acid transport system, permease protein [K01998]
BN115_1442: Putative branched-chain amino acid transporter membrane protein [K01998]
BN115_2386: permease component of ABC transporter protein [K01998]
livM (BN115_2809): high-affinity branched-chain amino acid transport system permease protein [K01998]
BN115_3008: putative ABC transport protein, ATP-binding component [K01998]
BN115_3462: putative branched-chain amino acid transport permease [K01998]
BN115_3974: branched-chain amino acid transport system permease [K01998]
BN115_4096: probable branched-chain amino acid transport system, permease component [K01998]
BN115_4246: putative branched-chain amino acid transport system permease protein [K01998]
BN115_4247: high-affinity branched-chain amino acid transport ATP-binding protein [K01995]
BN115_1445: Putative branched-chain amino acid transporter ATP-binding protein [K01995]
BN115_1459: Putative ABC transport system, ATP-binding protein [K01995]
BN115_1439: Putative branched-chain amino acid transporter ATP-binding protein [K01995]
livG (BN115_2811): high-affinity branched-chain amino acid transport ATP-binding protein [K01995]
BN115_1676: putative ATP-binding component of branched-chain amino acid ABC transporter [K01995]
BN115_1549: Putative ABC transport system, ATP-bidning protein [K01995]
livG (BN115_1999): high-affinity branched-chain amino acid transport, ATP-binding protein [K01995]
livG (BN115_2238): high-affinity branched-chain amino acid transport, ATP-binding protein [K01995]
BN115_0385: putative branched-chain amino acid transport ATP-binding ABC transporter [K01995]
BN115_0574: ABC transport system ATP-binding protein [K01995]
livG (BN115_1099): high-affinity branched-chain amino acid transport ATP-binding protein [K01995]
BN115_1501: Putative amino acid ABC transport system,ATP-binding protein [K01995]
BN115_2385: ATP-binding component of ABC transporter protein [K01995]
BN115_3007: putative ABC transport protein, ATP-binding component [K01995]
BN115_3458: ABC transporter ATP-binding protein [K01995]
BN115_0217: putative high-affinity branched-chain amino acid transport ATP-binding protein [K01995]
BN115_0354: ABC transport system ATP-binding protein [K01995]
BN115_0545: ABC transporter ATP-binding protein [K01995]
BN115_0733: putative ABC transporter ATP-binding protein [K01995]
BN115_3975: branched-chain amino acid transport ATP-binding protein [K01995]
BN115_0213: ABC transporter ATP-binding protein [K01996]
BN115_0355: ABC transport system ATP-binding protein [K01996]
BN115_0544: putative branched-chain amino acid transport ATP-binding protein [K01996]
BN115_0732: branched-chain amino acid ABC transporter,ATP-binding protein [K01996]
BN115_0384: putative branched-chain amino acid transport ATP-binding ABC transporter [K01996]
BN115_0575: ABC transport system ATP-binding protein [K01996]
BN115_1460: Putativa ABC transport system, ATP-binding protein [K01996]
livF (BN115_1100): high-affinity branched-chain amino acid transport ATP-binding protein [K01996]
BN115_1500: Putative amino acid ABC transport system,ATP-binding protein [K01996]
BN115_1550: Putative ABC transport system, ATP-binding protein [K01996]
livF (BN115_1998): high-affinity branched-chain amino acid transport, ATP-binding protein [K01996]
livF (BN115_2239): high-affinity branched-chain amino acid transport, ATP-binding protein [K01996]
BN115_1440: Putative branched-chain amino acid transporter ATP-binding protein [K01996]
BN115_1444: Putative high-affinity branched-chain amino acid transporter ATP-binding protein [K01996]
BN115_1677: putative ATP-binding component of ABC transporter [K01996]
BN115_2384: ATP-binding component of ABC transporter protein [K01996]
livF (BN115_2807): high-affinity branched-chain amino acid transport ATP-binding protein [K01996]
BN115_3006: putative ABC transport protein, ATP-binding component [K01996]
BN115_3459: ABC transporter ATP-binding protein [K01996]
BN115_3465: putative branched-chain amino acid transport system protein [K01996]
BN115_4094: high-affinity branched-chain amino acid transporter, ATP-binding protein [K01996]
BN115_4248: high-affinity branched-chain amino acid transport ATP-binding protein [K01996]
BN115_4371: branched-chain amino acid ABC transporter,ATP-binding protein [K01996]
BN115_4196: putative exported protein [K02073]
BN115_3851: putative exported protein [K02073]
BN115_0380: putative exported protein [K02073]
BN115_2248: putative exported protein [K02073]
BN115_3852: ABC transport protein, inner membrane component [K02072]
BN115_3853: ABC transport protein, ATP-binding component [K02071]
BN115_3384: putative binding-protein-dependent transport periplasmic protein [K13889]
BN115_3383: putative binding-protein-dependent transport permease [K13890]
BN115_3382: putative binding-protein-dependent transport permease [K13891]
BN115_3385: putative ABC transporter ATP-binding subunit [K13892]
BN115_3469: BioY family protein [K03523]
BN115_3470: putative cobalt transport protein [K16783]
BN115_3471: ABC transporter ATP-binding protein [K16784; EC 7.6.2.-]
wcbD (BN115_2215): capsule polysaccharide export inner-membrane protein [K10107]
kpsM (BN115_2213): putative polysialic acid transport protein [K09688]
kpsT (BN115_2214): polysialic acid transport ATP-binding protein [K09689; EC 7.6.2.12]
wzm (BN115_0125): O PS export [K09690]
wzt (BN115_0124): O PS export [K09691; EC 7.5.2.14]
nodJ (BN115_1874): ABC transporter, permease protein [K09694]
nodI (BN115_1873): ABC, transporter, ATP-binding protein [K09695]
lolC (BN115_2798): lipoprotein releasing system transmembrane protein [K09808]
lolD (BN115_2797): lipoprotein releasing system ATP-binding protein [K09810; EC 7.6.2.-]
ccmC (BN115_2339): Putative heme export protein [K02195]
ccmB (BN115_2340): Heme exporter protein B [K02194]
ccmA (BN115_2341): Putative heme export protein [K02193; EC 7.6.2.5]
BN115_3407: putative integral membrane protein [K07091]
BN115_4075: putative membrane protein [K11720]
BN115_4182: ABC transporter [K06861; EC 7.5.2.5]
BN115_4126: putative permease protein [K09811]
ftsE (BN115_4125): cell division ATP-binding protein [K09812]
BN115_3177: putative ABC transporter [K11085; EC 7.5.2.6]
BN115_2050: ABC transporter, ATP-binding protein [K24821]
BN115_1136: probable ABC transporter [K12541]
BN115_4170: probable ATP-binding component of ABC transporter [K16012]
BN115_4171: probable ATP-binding component of ABC transporter [K16013]
